Histidine metabolism in an organism or community that the file does not name
Subsystem of iJM658 (AndrasHartmann/OptPipe), a genome-scale metabolic model of an organism or community that the file does not name. It holds 10 reactions.
The model file names no subsystems; reactions are grouped by the subsystem or pathway that their identifiers have in BiGG, VMH, KEGG or MetaCyc, so a group may be only a fragment of its pathway.

1. ATP phosphoribosyltransferase (hisG) (R01071)
   Diphosphate + Phosphoribosyl-ATP <-> ATP + 5-Phospho-alpha-D-ribose 1-diphosphate  (cytoplasm)

2. phosphoribosyl-ATP pyrophosphohydrolase (hisIE) (R04035)
   H2O + Phosphoribosyl-ATP -> H+ + Diphosphate + Phosphoribosyl-AMP  (cytoplasm)

3. phosphoribosyl-AMP cyclohydrolase (hisIE) (R04037)
   H2O + Phosphoribosyl-AMP -> 5-(5-Phospho-D-ribosylaminoformimino)-1-(5-phosphoribosyl)-imidazole-4-carboxamide  (cytoplasm)

4. phosphoribosylformimino-5-aminoimidazole carboxamide ribotide isomerase (hisA) (R04640)
   5-(5-Phospho-D-ribosylaminoformimino)-1-(5-phosphoribosyl)-imidazole-4-carboxamide -> N-(5'-Phospho-D-1'-ribulosylformimino)-5-amino-1-(5''-phospho-D-ribosyl)-4-imidazolecarboxamide  (cytoplasm)

5. glutamine amidotransferase (hisH) and cyclase (hisF) (R04558)
   L-Glutamine + N-(5'-Phospho-D-1'-ribulosylformimino)-5-amino-1-(5''-phospho-D-ribosyl)-4-imidazolecarboxamide -> H+ + L-Glutamate + 1-(5'-Phosphoribosyl)-5-amino-4-imidazolecarboxamide + D-erythro-1-(Imidazol-4-yl)glycerol 3-phosphate  (cytoplasm)

6. imidazoleglycerol-phosphate dehydratase (hisB) (R03457)
   D-erythro-1-(Imidazol-4-yl)glycerol 3-phosphate -> H2O + 3-(Imidazol-4-yl)-2-oxopropyl phosphate  (cytoplasm)

7. histidinol-phosphate aminotransferase (hisC) (R03243)
   L-Glutamate + 3-(Imidazol-4-yl)-2-oxopropyl phosphate <-> 2-Oxoglutarate + L-Histidinol phosphate  (cytoplasm)

8. histidinol-phosphatase (R03013)
   H2O + L-Histidinol phosphate -> Orthophosphate + L-Histidinol  (cytoplasm)

9. histidinol dehydrogenase (hisD) (R03012)
   NAD+ + L-Histidinol -> H+ + NADH + L-Histidinal  (cytoplasm)

10. histidinol dehydrogenase (hisD) (R01163)
   H2O + NAD+ + L-Histidinal -> 2 H+ + NADH + L-Histidine  (cytoplasm)